# Phosphatidylcholine Biosynthesis PC(18:1(11Z)/18:3(6Z,9Z,12Z)) (SMP0070144, PW071160)

Organism: Mus musculus
Category: Metabolite Pathway / Metabolic
Propagated by homology from PW015270

## Description
Phosphatidylcholines (PC) are a class of phospholipids that incorporate a phosphocholine headgroup into a diacylglycerol backbone. They are the most abundant phospholipid in eukaryotic cell membranes and has both structural and signalling roles. In eukaryotes, there exist two phosphatidylcholine biosynthesis pathways: the Kennedy pathway and the methylation pathway. The Kennedy pathway begins with the direct phosphorylation of free choline into phosphocholine followed by conversion into CDP-choline and subsequently phosphatidylcholine. It is the major synthesis route in animals. The methylation pathway involves the 3 successive methylations of phosphatidylethanolamine to form phosphatidylcholine. The first reaction of the Kennedy pathway involves the cytosol-localized enzyme choline/ethanolamine kinase catalyzing the conversion of choline into phosphocholine. Second, choline-phosphate cytidylyltransferase, localized to the endoplasmic reticulum membrane, catalyzes the conversion of phosphocholine to CDP-choline. Last, choline/ethanolaminephosphotransferase catalyzes phosphatidylcholine biosynthesis from CDP-choline. It requires either magnesium or manganese ions as cofactors. A parallel Kennedy pathway forms phosphatidylethanolamine from ethanolamine - the only difference being a different enzyme, ethanolamine-phosphate cytidylyltransferase, catalyzing the second step. Phosphatidylethanolamine is also synthesized from phosphatidylserine in the mitochondrial membrane by phosphatidylserine decarboxylase. Phosphatidylethanolamine funnels into the methylation pathway in which phosphatidylethanolamine N-methyltransferase (PEMT) then catalyzes three sequential N-methylation steps to convert phosphatidylethanolamine to phosphatidylcholine. PEMT uses S-adenosyl-L-methionine as a methyl donor.

## Reactions
1. PS(18:1(11Z)/18:3(6Z,9Z,12Z)) => Carbon dioxide + PE(18:1(11Z)/18:3(6Z,9Z,12Z)); catalysed by Phosphatidylserine decarboxylase proenzyme, mitochondrial (Pisd)
2. Transport: PE(18:1(11Z)/18:3(6Z,9Z,12Z)) [Mitochondrial Inner Membrane] => PE(18:1(11Z)/18:3(6Z,9Z,12Z)) [Mitochondrial membrane]
3. Transport: PE(18:1(11Z)/18:3(6Z,9Z,12Z)) [Endoplasmic Reticulum Membrane] => PE(18:1(11Z)/18:3(6Z,9Z,12Z)) [Mitochondrial membrane]
4. PE(18:1(11Z)/18:3(6Z,9Z,12Z)) + S-Adenosylmethionine => PE-NMe(18:1(11Z)/18:3(6Z,9Z,12Z)) + S-Adenosylhomocysteine; catalysed by Phosphatidylethanolamine N-methyltransferase (Pemt)
5. PE-NMe(18:1(11Z)/18:3(6Z,9Z,12Z)) + S-Adenosylmethionine => S-Adenosylhomocysteine + PE-NMe2(18:1(11Z)/18:3(6Z,9Z,12Z)); catalysed by Phosphatidylethanolamine N-methyltransferase (Pemt); EC 2.1.1.71
6. PE-NMe2(18:1(11Z)/18:3(6Z,9Z,12Z)) + S-Adenosylmethionine => S-Adenosylhomocysteine + PC(18:1(11Z)/18:3(6Z,9Z,12Z)); catalysed by Phosphatidylethanolamine N-methyltransferase (Pemt); EC 2.1.1.71
7. Transport: PC(18:1(11Z)/18:3(6Z,9Z,12Z)) [Endoplasmic Reticulum Membrane] => PC(18:1(11Z)/18:3(6Z,9Z,12Z)) [Mitochondrial membrane]
8. Ethanolamine + Adenosine triphosphate => Adenosine diphosphate + Hydrogen Ion + O-Phosphoethanolamine; catalysed by Choline kinase alpha (Chka); EC 2.7.1.82
9. Cytidine triphosphate + O-Phosphoethanolamine => CDP-Ethanolamine + Pyrophosphate; catalysed by Ethanolamine-phosphate cytidylyltransferase (Pcyt2); EC 2.7.7.14
10. CDP-Ethanolamine + DG(18:1(11Z)/18:3(6Z,9Z,12Z)/0:0) => Cytidine monophosphate + PE(18:1(11Z)/18:3(6Z,9Z,12Z)); catalysed by Choline/ethanolaminephosphotransferase 1 (Cept1)
11. Choline + Adenosine triphosphate => Adenosine diphosphate + Phosphorylcholine; catalysed by Choline kinase alpha (Chka)
12. Cytidine triphosphate + Phosphorylcholine => CDP-Choline + Pyrophosphate; catalysed by Choline-phosphate cytidylyltransferase A (Pcyt1a); EC 2.7.7.15
13. DG(18:1(11Z)/18:3(6Z,9Z,12Z)/0:0) + CDP-Choline => Cytidine monophosphate + Hydrogen Ion + PC(18:1(11Z)/18:3(6Z,9Z,12Z)); catalysed by Choline/ethanolaminephosphotransferase 1 (Cept1)

## Proteins
Choline-phosphate cytidylyltransferase A (Pcyt1a, P49586); Ethanolamine-phosphate cytidylyltransferase (Pcyt2, Q922E4); Choline kinase alpha (Chka, O54804); Choline/ethanolaminephosphotransferase 1 (Cept1, Q8BGS7); Phosphatidylethanolamine N-methyltransferase (Pemt, Q61907); Phosphatidylserine decarboxylase proenzyme, mitochondrial (Pisd, Q8BSF4)

## Metabolites
Adenosine diphosphate; Adenosine triphosphate; CDP-Choline; CDP-Ethanolamine; Carbon dioxide; Choline; Cytidine monophosphate; Cytidine triphosphate; DG(18:1(11Z)/18:3(6Z,9Z,12Z)/0:0); Ethanolamine; Hydrogen Ion; O-Phosphoethanolamine; PC(18:1(11Z)/18:3(6Z,9Z,12Z)); PE(18:1(11Z)/18:3(6Z,9Z,12Z)); PE-NMe(18:1(11Z)/18:3(6Z,9Z,12Z)); PE-NMe2(18:1(11Z)/18:3(6Z,9Z,12Z)); PS(18:1(11Z)/18:3(6Z,9Z,12Z)); Phosphorylcholine; Pyrophosphate; S-Adenosylhomocysteine; S-Adenosylmethionine

## References
PMID 15489334, PMID 21183079, PMID 19468303, PMID 15161093, PMID 12693553